Pentose phosphate pathway in an organism or community that the file does not name
Subsystem of iCTH775 (maranasgroup/iCTH669), a genome-scale metabolic model of an organism or community that the file does not name. It holds 5 reactions and 7 genes.
The model file names no subsystems; reactions are grouped by the subsystem or pathway that their identifiers have in BiGG, VMH, KEGG or MetaCyc, so a group may be only a fragment of its pathway.

- Glyceraldehyde3 phosphate c + Sedoheptulose7 phosphate c <-> ribose 5 phosphate c + D Xylulose5 phosphate c in the cytosol. Transketolase (EC 2.2.1.1), encoded by CLO1313_RS00385_CDS_1 [CLO1313_RS00385] or CLO1313_RS00390_CDS_1 [CLO1313_RS00390] or CLO1313_RS01525_CDS_1 [CLO1313_RS01525] or CLO1313_RS01530_CDS_1 [CLO1313_RS01530].
- ribose 5 phosphate c <-> D Ribulose 5 phosphate c in the cytosol. Ribose-5-phosphate isomerase (EC 5.3.1.6), encoded by CLO1313_RS00950_CDS_1 [CLO1313_RS00950].
- D Ribulose 5 phosphate c <-> D Xylulose5 phosphate c in the cytosol. Ribulose 5-phosphate 3-epimerase (EC 5.1.3.1), encoded by CLO1313_RS08390_CDS_1 [CLO1313_RS08390].
- D fructose 6 phosphate c + Glyceraldehyde3 phosphate c <-> D Erythrose4 phosphate c + D Xylulose5 phosphate c in the cytosol. Transketolase (EC 2.2.1.1), encoded by CLO1313_RS00385_CDS_1 [CLO1313_RS00385] or CLO1313_RS00390_CDS_1 [CLO1313_RS00390] or CLO1313_RS01525_CDS_1 [CLO1313_RS01525] or CLO1313_RS01530_CDS_1 [CLO1313_RS01530].
- Sedoheptulose 1 7 bisphosphate c <-> Glycerone phosphate c + D Erythrose4 phosphate c in the cytosol. Sedoheptulose 1,7-bisphosphate D-glyceraldehyde-3-phosphate-lyase (EC 4.1.2.13), encoded by CLO1313_RS09480_CDS_1 [CLO1313_RS09480].